Biotin metabolism in Blautia wexlerae DSM 19850
Subsystem of 1121115.15 (emmamglass/ProbioticsAndWomensHealth), a genome-scale metabolic model of Blautia wexlerae DSM 19850. It holds 6 reactions and 8 genes.
The model file names no subsystems; reactions are grouped by the subsystem or pathway that their identifiers have in BiGG, VMH, KEGG or MetaCyc, so a group may be only a fragment of its pathway.
Gene identifiers with a prefix, such as frf:LO80_01280, appear to be sequence matches in KEGG and can belong to other species.

1. Pimelyl-[Acyl-Carrier Protein] Methyl Ester Hydrolase, EC 3.1.1.85
   O-[S-(6-methoxycarbonylhexanoyl)pantetheine-4'-phosphoryl]-L-serine(1-) residue + H2O <=> 7-Hydroxy-7-oxoheptanoyl-[acyl-carrier protein] + Methanol  (cytosol)
   Genes: frf:LO80_01280 or fad:CDH04_04940

2. Biotin:CoA ligase (AMP-forming), EC 6.2.1.11, 6.3.4.10, 6.3.4.11
   BIOT + ATP => Biotinyl-5-AMP + PPi  (cytosol)
   Genes: rob:CK5_01860 or rob:CK5_35080 or wci:WS105_0555

3. Biotinyl-5'-AMP:apo-[carboxylase] ligase (AMP-forming), EC 6.3.4.10, 6.3.4.11, 6.3.4.15
   Apo-[carboxylase] + Biotinyl-5-AMP <=> AMP + 2 H+ + Holo-[carboxylase]  (cytosol)
   Genes: rob:CK5_01860 or rob:CK5_35080 or wci:WS105_0555

4. 7,8-diaminonanoate transaminase, EC 2.6.1.62
   8-Amino-7-oxononanoate + S-Adenosyl-L-methionine <=> S-Adenosyl-4-methylthio-2-oxobutanoate + 7-8-Diaminononanoate  (cytosol)
   Genes: rix:RO1_00490

5. 7,8-Diaminononanoate:carbon-dioxide cyclo-ligase, EC 6.3.3.3
   7-8-Diaminononanoate + ATP + CO2 => Dethiobiotin + ADP + Phosphate + 3 H+  (cytosol)
   Genes: rix:RO1_00480

6. S-Adenosyl-L-Methionine:Malonyl-Coa O-Methyltransferase, EC 2.1.1.197
   S-Adenosyl-L-methionine + Malonyl-CoA <=> Malonyl-CoA methyl ester + S-Adenosyl-homocysteine  (cytosol)
   Genes: tci:A7K98_06405

Genes: frf:LO80_01280, fad:CDH04_04940, rix:RO1_00480, rob:CK5_01860, rob:CK5_35080, wci:WS105_0555, rix:RO1_00490, tci:A7K98_06405